Pathway: Thiamine metabolism - Campylobacter jejuni 4031
KEGG pathway cjx00730
Organism: Campylobacter jejuni 4031 (Prokaryotes > Bacteria > Campylobacterota > Campylobacter)
The steps and any description are KEGG's general ones. This genome's genes are matched to them by orthology.
Only part of this genome's gene assignments is listed here.
Class: Metabolism > Metabolism of cofactors and vitamins

Thiamine biosynthesis, prokaryotes, AIR (+ DXP/tyrosine) => TMP/TPP (module M00127, partly present)
Step 1: Sulfur-carrier protein => Adenylyl-[sulfur-carrier protein]. Sulfur-carrier protein + ATP <=> Adenylyl-[sulfur-carrier protein] + Diphosphate (R07459, EC 2.7.7.73). Catalysed by sulfur carrier protein ThiS adenylyltransferase: BN867_10350.
Step 2: Adenylyl-[sulfur-carrier protein] => Thiocarboxy-[sulfur-carrier protein]. Reaction R07461.
Step 3: New starting compound: L-Tyrosine => Iminoglycine. L-Tyrosine + S-Adenosyl-L-methionine + Reduced acceptor <=> Iminoglycine + 4-Cresol + 5'-Deoxyadenosine + L-Methionine + Acceptor (R10246, EC 4.1.99.19). Catalysed by 2-iminoacetate synthase: BN867_10330.
Step 4: 1-Deoxy-D-xylulose 5-phosphate + Iminoglycine + Thiocarboxy-[sulfur-carrier protein] => 2-[(2R,5Z)-2-Carboxy-4-methylthiazol-5(2H)-ylidene]ethyl phosphate. 1-Deoxy-D-xylulose 5-phosphate + Iminoglycine + Thiocarboxy-[sulfur-carrier protein] <=> 2-[(2R,5Z)-2-Carboxy-4-methylthiazol-5(2H)-ylidene]ethyl phosphate + Sulfur-carrier protein + 2 H2O (R10247, EC 2.8.1.10). Catalysed by thiazole synthase: BN867_10340.
Step 5: 2-[(2R,5Z)-2-Carboxy-4-methylthiazol-5(2H)-ylidene]ethyl phosphate => 2-(2-Carboxy-4-methylthiazol-5-yl)ethyl phosphate. Reaction R09977.
Step 6: New starting compound: Aminoimidazole ribotide => 4-Amino-2-methyl-5-(phosphooxymethyl)pyrimidine. Aminoimidazole ribotide + S-Adenosyl-L-methionine <=> 4-Amino-2-methyl-5-(phosphooxymethyl)pyrimidine + 5'-Deoxyadenosine + L-Methionine + Formate + CO (R03472, EC 4.1.99.17). Catalysed by phosphomethylpyrimidine synthase: BN867_04230.
Step 7: 4-Amino-2-methyl-5-(phosphooxymethyl)pyrimidine => 4-Amino-5-hydroxymethyl-2-methylpyrimidine diphosphate. ATP + 4-Amino-2-methyl-5-(phosphooxymethyl)pyrimidine <=> ADP + 4-Amino-5-hydroxymethyl-2-methylpyrimidine diphosphate (R04509, EC 2.7.4.7). Catalysed by hydroxymethylpyrimidine/phosphomethylpyrimidine kinase: BN867_10740.
Step 8: 4-Amino-5-hydroxymethyl-2-methylpyrimidine diphosphate + 2-(2-Carboxy-4-methylthiazol-5-yl)ethyl phosphate => Thiamin monophosphate. 4-Amino-5-hydroxymethyl-2-methylpyrimidine diphosphate + 2-(2-Carboxy-4-methylthiazol-5-yl)ethyl phosphate <=> Thiamin monophosphate + Diphosphate + CO2 (R10712, EC 2.5.1.3). Catalysed by thiamine-phosphate pyrophosphorylase: BN867_10320, BN867_10730.
Step 9: Thiamin monophosphate => Thiamin diphosphate. ATP + Thiamin monophosphate <=> ADP + Thiamin diphosphate (R00617, EC 2.7.4.16). Catalysed by thiamine-monophosphate kinase: BN867_14300.

Thiamine salvage pathway, HMP/HET => TMP (module M00899, partly present)
Step 1: 5-(2-Hydroxyethyl)-4-methylthiazole => 4-Methyl-5-(2-phosphooxyethyl)thiazole. Reaction R04448.
Step 2: New starting compound: 4-Amino-5-hydroxymethyl-2-methylpyrimidine => 4-Amino-2-methyl-5-(phosphooxymethyl)pyrimidine. ATP + 4-Amino-5-hydroxymethyl-2-methylpyrimidine <=> ADP + 4-Amino-2-methyl-5-(phosphooxymethyl)pyrimidine (R03471, EC 2.7.1.49). Catalysed by hydroxymethylpyrimidine/phosphomethylpyrimidine kinase: BN867_10740.
Step 3: 4-Amino-2-methyl-5-(phosphooxymethyl)pyrimidine => 4-Amino-5-hydroxymethyl-2-methylpyrimidine diphosphate. Reaction R04509 (BN867_10740), as in step 7 of module M00127.
Step 4: 4-Amino-5-hydroxymethyl-2-methylpyrimidine diphosphate + 4-Methyl-5-(2-phosphooxyethyl)thiazole => Thiamin monophosphate. 4-Amino-5-hydroxymethyl-2-methylpyrimidine diphosphate + 4-Methyl-5-(2-phosphooxyethyl)thiazole <=> Diphosphate + Thiamin monophosphate (R03223, EC 2.5.1.3). Catalysed by thiamine-phosphate pyrophosphorylase: BN867_10320, BN867_10730.

Further reactions
Thiamin diphosphate => Thiamin triphosphate. Thiamin diphosphate + ADP <=> Thiamin triphosphate + AMP (R11319, EC 2.7.4.3). Catalysed by adenylate kinase: BN867_06450.
Thiamine => 4-Amino-5-hydroxymethyl-2-methylpyrimidine + 5-(2-Hydroxyethyl)-4-methylthiazole. Thiamine + H2O <=> 4-Amino-5-hydroxymethyl-2-methylpyrimidine + 5-(2-Hydroxyethyl)-4-methylthiazole + H+ (R02133, EC 3.5.99.2). Catalysed by thiaminase (transcriptional activator TenA): BN867_04120.
4-Amino-5-aminomethyl-2-methylpyrimidine => 4-Amino-5-hydroxymethyl-2-methylpyrimidine. 4-Amino-5-aminomethyl-2-methylpyrimidine + H2O <=> 4-Amino-5-hydroxymethyl-2-methylpyrimidine + Ammonia (R09993, EC 3.5.99.2). Catalysed by thiaminase (transcriptional activator TenA): BN867_04120.
D-Glyceraldehyde 3-phosphate + Pyruvate => 1-Deoxy-D-xylulose 5-phosphate. Pyruvate + D-Glyceraldehyde 3-phosphate <=> 1-Deoxy-D-xylulose 5-phosphate + CO2 (R05636, EC 2.2.1.7). Catalysed by 1-deoxy-D-xylulose-5-phosphate synthase: BN867_02960.
[Enzyme]-cysteine + L-Cysteine => [Enzyme]-S-sulfanylcysteine. [Enzyme]-cysteine + L-Cysteine <=> [Enzyme]-S-sulfanylcysteine + L-Alanine (R07460, EC 2.8.1.7). Catalysed by cysteine desulfurase: BN867_02150.
